A KEGG organism pathway
Organism: Arthrobacter sulfonylureivorans (Prokaryotes > Bacteria > Actinomycetota > Arthrobacter)
Genes are placed on KEGG's reference pathway by orthology. The organism may not use every step.

## Reaction sequence 1
Step 1: ADP => dADP. dADP + Thioredoxin disulfide + H2O <=> Thioredoxin + ADP (R02017, EC 1.17.4.1). Catalysed by ribonucleoside-diphosphate reductase alpha chain: nrdE (MNQ99_09395); ribonucleoside-diphosphate reductase beta chain: nrdF (MNQ99_09400).
Step 2: dADP <=> dATP. ATP + dADP <=> ADP + dATP (R01137, EC 2.7.4.6). Catalysed by nucleoside-diphosphate kinase: ndk (MNQ99_09280).
Step 3: New starting compound: GDP => dGDP. dGDP + Thioredoxin disulfide + H2O <=> GDP + Thioredoxin (R02019, EC 1.17.4.1). Catalysed by ribonucleoside-diphosphate reductase alpha chain: nrdE; ribonucleoside-diphosphate reductase beta chain: nrdF.
Step 4: dGDP <=> dGTP. ATP + dGDP <=> ADP + dGTP (R01857, EC 2.7.4.6). Catalysed by nucleoside-diphosphate kinase: ndk.
Step 5: New starting compound: CDP => dCDP. dCDP + Thioredoxin disulfide + H2O <=> Thioredoxin + CDP (R02024, EC 1.17.4.1). Catalysed by ribonucleoside-diphosphate reductase alpha chain: nrdE; ribonucleoside-diphosphate reductase beta chain: nrdF.
Step 6: dCDP <=> dCTP. ATP + dCDP <=> ADP + dCTP (R02326, EC 2.7.4.6). Catalysed by nucleoside-diphosphate kinase: ndk.
Step 7: New starting compound: UDP <=> dUDP. dUDP + Thioredoxin disulfide + H2O <=> Thioredoxin + UDP (R02018, EC 1.17.4.1). Catalysed by ribonucleoside-diphosphate reductase alpha chain: nrdE; ribonucleoside-diphosphate reductase beta chain: nrdF.
Step 8: dUDP <=> dUTP. ATP + dUDP <=> ADP + dUTP (R02331, EC 2.7.4.6). Catalysed by nucleoside-diphosphate kinase: ndk.

## Reaction sequence 2
Step 1: UDP <=> dUDP. Reaction R02018 (nrdE, nrdF), as in step 7 of reaction sequence 1.
Step 2: dUDP <=> dUTP. Reaction R02331 (ndk), as in step 8 of reaction sequence 1.
Step 3: dUTP => dUMP. dUTP + H2O <=> dUMP + Diphosphate (R02100, EC 3.6.1.23). Catalysed by dUTP diphosphatase: dut (MNQ99_11700).
Step 4: dUMP => dTMP. dUMP + 5,10-Methylenetetrahydrofolate <=> Dihydrofolate + dTMP (R02101, EC 2.1.1.45). Catalysed by thymidylate synthase: MNQ99_04950.
Step 5: dTMP => dTDP. ATP + dTMP <=> ADP + dTDP (R02094, EC 2.7.4.9). Catalysed by dTMP kinase: MNQ99_17045.
Step 6: dTDP <=> dTTP. ATP + dTDP <=> ADP + dTTP (R02093, EC 2.7.4.6). Catalysed by nucleoside-diphosphate kinase: ndk.

## Reaction sequence 3
Step 1: IMP => Xanthosine 5'-phosphate. IMP + NAD+ + H2O <=> Xanthosine 5'-phosphate + NADH + H+ (R01130, EC 1.1.1.205). Catalysed by IMP dehydrogenase: guaB (MNQ99_05875), MNQ99_05885.
Step 2: Xanthosine 5'-phosphate => GMP. ATP + Xanthosine 5'-phosphate + Ammonia <=> AMP + Diphosphate + GMP (R01230, EC 6.3.5.2). Catalysed by GMP synthase (glutamine-hydrolysing): guaA (MNQ99_05905), MNQ99_08655. Alternatively: ATP + Xanthosine 5'-phosphate + L-Glutamine + H2O <=> AMP + Diphosphate + GMP + L-Glutamate (R01231, EC 6.3.5.2). Catalysed by GMP synthase (glutamine-hydrolysing): guaA, MNQ99_08655.
Step 3: GMP <=> GDP. ATP + GMP <=> ADP + GDP (R00332, EC 2.7.4.8). Catalysed by guanylate kinase: gmk (MNQ99_10040).
Step 4: GDP <=> GTP. ATP + GDP <=> ADP + GTP (R00330, EC 2.7.4.6). Catalysed by nucleoside-diphosphate kinase: ndk.

## Reaction sequence 4
Step 1: UMP <=> UDP. ATP + UMP <=> ADP + UDP (R00158, EC 2.7.4.22). Catalysed by uridylate kinase: pyrH (MNQ99_12885).
Step 2: UDP <=> UTP. ATP + UDP <=> ADP + UTP (R00156, EC 2.7.4.6). Catalysed by nucleoside-diphosphate kinase: ndk.
Step 3: UTP => CTP. ATP + UTP + Ammonia <=> ADP + Orthophosphate + CTP (R00571, EC 6.3.4.2). Catalysed by CTP synthase: MNQ99_12220. Alternatively: ATP + UTP + L-Glutamine + H2O <=> ADP + Orthophosphate + CTP + L-Glutamate (R00573, EC 6.3.4.2). Catalysed by CTP synthase: MNQ99_12220.
Step 4: CTP <=> CDP. ATP + CDP <=> ADP + CTP (R00570, EC 2.7.4.6). Catalysed by nucleoside-diphosphate kinase: ndk.

## Reaction sequence 5 (genes listed for only part of it)
Step 1: AMP => IMP. Reaction R00181. No gene is listed for this step.
Step 2: IMP => Inosine. IMP + H2O <=> Inosine + Orthophosphate (R01126, EC 3.1.3.5). Catalysed by 5'-nucleotidase: MNQ99_00070; 5'/3'-nucleotidase: MNQ99_08630.
Step 3: From the substrate of step 1: AMP => Adenosine. AMP + H2O <=> Adenosine + Orthophosphate (R00183, EC 3.1.3.5). Catalysed by 5'-nucleotidase: MNQ99_00070; 5'/3'-nucleotidase: MNQ99_08630.
Step 4: Adenosine => Inosine. Adenosine + H2O <=> Inosine + Ammonia (R01560, EC 3.5.4.4). Catalysed by adenosine deaminase: MNQ99_14025; purine-nucleoside/S-methyl-5'-thioadenosine phosphorylase / adenosine deaminase: MNQ99_11965.
Step 5: Inosine <=> Hypoxanthine. Inosine + Orthophosphate <=> Hypoxanthine + alpha-D-Ribose 1-phosphate (R01863, EC 2.4.2.1). Catalysed by purine-nucleoside phosphorylase: MNQ99_13360; purine-nucleoside/S-methyl-5'-thioadenosine phosphorylase / adenosine deaminase: MNQ99_11965.
Step 6: Hypoxanthine => Xanthine. Hypoxanthine + NAD+ + H2O <=> Xanthine + NADH + H+ (R01768, EC 1.17.1.4). Catalysed by xanthine dehydrogenase YagR molybdenum-binding subunit: MNQ99_18005; xanthine dehydrogenase YagS FAD-binding subunit: MNQ99_18000; xanthine dehydrogenase small subunit: MNQ99_02305; xanthine dehydrogenase large subunit: xdhB (MNQ99_02310).
Step 7: Xanthine => Urate. Xanthine + NAD+ + H2O <=> Urate + NADH + H+ (R02103, EC 1.17.1.4). Catalysed by xanthine dehydrogenase YagR molybdenum-binding subunit: MNQ99_18005; xanthine dehydrogenase YagS FAD-binding subunit: MNQ99_18000; xanthine dehydrogenase small subunit: MNQ99_02305; xanthine dehydrogenase large subunit: xdhB.

## Reaction sequence 6
Step 1: IMP => N6-(1,2-Dicarboxyethyl)-AMP. GTP + IMP + L-Aspartate <=> GDP + Orthophosphate + N6-(1,2-Dicarboxyethyl)-AMP (R01135, EC 6.3.4.4). Catalysed by adenylosuccinate synthase: MNQ99_00010.
Step 2: N6-(1,2-Dicarboxyethyl)-AMP => AMP. N6-(1,2-Dicarboxyethyl)-AMP <=> Fumarate + AMP (R01083, EC 4.3.2.2). Catalysed by adenylosuccinate lyase: purB (MNQ99_01885).
Step 3: AMP <=> ADP. ATP + AMP <=> 2 ADP (R00127, EC 2.7.4.3). Catalysed by adenylate kinase: MNQ99_05335.
Step 4: ADP <=> ATP. ATP + NDP <=> ADP + Nucleoside triphosphate (R00331, EC 2.7.4.6). Catalysed by nucleoside-diphosphate kinase: ndk.

## Reaction sequence 7 (genes listed for only part of it)
Step 1: GMP => Guanosine. GMP + H2O <=> Guanosine + Orthophosphate (R01227, EC 3.1.3.5). Catalysed by 5'-nucleotidase: MNQ99_00070; 5'/3'-nucleotidase: MNQ99_08630.
Step 2: Guanosine <=> Guanine. Guanosine + Orthophosphate <=> Guanine + alpha-D-Ribose 1-phosphate (R02147, EC 2.4.2.1). Catalysed by purine-nucleoside phosphorylase: MNQ99_13360; purine-nucleoside/S-methyl-5'-thioadenosine phosphorylase / adenosine deaminase: MNQ99_11965.
Step 3: Guanine => Xanthine. Reaction R01676. No gene is listed for this step.
Step 4: Xanthine => Urate. Reaction R02103 (MNQ99_18005, MNQ99_18000, MNQ99_02305, xdhB), as in step 7 of reaction sequence 5.

## Further reactions
- Adenine <=> AMP. AMP + Diphosphate <=> Adenine + 5-Phospho-alpha-D-ribose 1-diphosphate (R00190, EC 2.4.2.7). Catalysed by adenine phosphoribosyltransferase: MNQ99_12290.
- Hypoxanthine => IMP. IMP + Diphosphate <=> Hypoxanthine + 5-Phospho-alpha-D-ribose 1-diphosphate (R01132, EC 2.4.2.8). Catalysed by hypoxanthine phosphoribosyltransferase: hpt (MNQ99_00560).
- GMP => IMP. IMP + Ammonia + NADP+ <=> GMP + NADPH + H+ (R01134, EC 1.7.1.7). Catalysed by GMP reductase: MNQ99_07485.
- dGTP => Deoxyguanosine. dGTP + H2O <=> Deoxyguanosine + Triphosphate (R01856, EC 3.1.5.1). Catalysed by dGTPase: MNQ99_12955.
- dGMP => Deoxyguanosine. dGMP + H2O <=> Deoxyguanosine + Orthophosphate (R01968, EC 3.1.3.5). Catalysed by 5'-nucleotidase: MNQ99_00070; 5'/3'-nucleotidase: MNQ99_08630.
- Deoxyguanosine <=> Guanine. Deoxyguanosine + Orthophosphate <=> Guanine + 2-Deoxy-D-ribose 1-phosphate (R01969, EC 2.4.2.1). Catalysed by purine-nucleoside phosphorylase: MNQ99_13360.
- Guanine => GMP. GMP + Diphosphate <=> Guanine + 5-Phospho-alpha-D-ribose 1-diphosphate (R01229, EC 2.4.2.8). Catalysed by hypoxanthine phosphoribosyltransferase: hpt.
- dGMP <=> dGDP. ATP + dGMP <=> ADP + dGDP (R02090, EC 2.7.4.8). Catalysed by guanylate kinase: gmk.
- Uracil => UMP. UMP + Diphosphate <=> Uracil + 5-Phospho-alpha-D-ribose 1-diphosphate (R00966, EC 2.4.2.9). Catalysed by uracil phosphoribosyltransferase: upp (MNQ99_16285); pyrimidine operon attenuation protein / uracil phosphoribosyltransferase: pyrR (MNQ99_10000).
- UMP => Uridine. UMP + H2O <=> Uridine + Orthophosphate (R00963, EC 3.1.3.5). Catalysed by 5'-nucleotidase: MNQ99_00070; 5'/3'-nucleotidase: MNQ99_08630.
- Uridine => Uracil. Uridine + H2O <=> Uracil + D-Ribose (R01080, EC 3.2.2.3). Catalysed by inosine/uridine nucleosidase: MNQ99_18020.
- CMP => Cytidine. CMP + H2O <=> Cytidine + Orthophosphate (R00511, EC 3.1.3.5). Catalysed by 5'-nucleotidase: MNQ99_00070; 5'/3'-nucleotidase: MNQ99_08630.
- CMP <=> CDP. ATP + CMP <=> ADP + CDP (R00512, EC 2.7.4.25). Catalysed by CMP/dCMP kinase: cmk (MNQ99_12150).
- Cytidine => Uridine. Cytidine + H2O <=> Uridine + Ammonia (R01878, EC 3.5.4.5). Catalysed by cytidine deaminase: MNQ99_14040.
- dUMP => dUDP. ATP + dUMP <=> ADP + dUDP (R02098, EC 2.7.4.9). Catalysed by dTMP kinase: MNQ99_17045.
- dUMP => Deoxyuridine. dUMP + H2O <=> Deoxyuridine + Orthophosphate (R02102, EC 3.1.3.5). Catalysed by 5'-nucleotidase: MNQ99_00070; 5'/3'-nucleotidase: MNQ99_08630.
- Deoxyuridine => dUMP. ATP + Deoxyuridine <=> ADP + dUMP (R02099, EC 2.7.1.21). Catalysed by thymidine kinase: MNQ99_00020.
- dCMP => Deoxycytidine. dCMP + H2O <=> Deoxycytidine + Orthophosphate (R01664, EC 3.1.3.5). Catalysed by 5'-nucleotidase: MNQ99_00070; 5'/3'-nucleotidase: MNQ99_08630.
- dCMP <=> dCDP. ATP + dCMP <=> ADP + dCDP (R01665, EC 2.7.4.25). Catalysed by CMP/dCMP kinase: cmk.
- Deoxycytidine => Deoxyuridine. Deoxycytidine + H2O <=> Deoxyuridine + Ammonia (R02485, EC 3.5.4.5). Catalysed by cytidine deaminase: MNQ99_14040.
- dCTP => dUTP. dCTP + H2O <=> dUTP + Ammonia (R02325, EC 3.5.4.13). Catalysed by dCTP deaminase: dcd (MNQ99_03830).
- dTMP => Thymidine. dTMP + H2O <=> Thymidine + Orthophosphate (R01569, EC 3.1.3.5). Catalysed by 5'-nucleotidase: MNQ99_00070; 5'/3'-nucleotidase: MNQ99_08630.
- Thymidine => dTMP. ATP + Thymidine <=> ADP + dTMP (R01567, EC 2.7.1.21). Catalysed by thymidine kinase: MNQ99_00020.
- Thymidine <=> Thymine. Thymidine + Orthophosphate <=> Thymine + 2-Deoxy-D-ribose 1-phosphate (R01570, EC 2.4.2.4). Catalysed by thymidine phosphorylase: MNQ99_14035.
- dTTP => dTMP. dTTP + H2O <=> dTMP + Diphosphate (R11323, EC 3.6.1.-). Catalysed by nucleoside triphosphate pyrophosphatase: MNQ99_13315.
- Inosine => Hypoxanthine. Inosine + H2O <=> Hypoxanthine + D-Ribose (R01770, EC 3.2.2.2). Catalysed by inosine/uridine nucleosidase: MNQ99_18020.
- Adenosine <=> Adenine. Adenosine + Orthophosphate <=> Adenine + alpha-D-Ribose 1-phosphate (R01561, EC 2.4.2.1). Catalysed by purine-nucleoside phosphorylase: MNQ99_13360; purine-nucleoside/S-methyl-5'-thioadenosine phosphorylase / adenosine deaminase: MNQ99_11965.
- Xanthine => Xanthosine 5'-phosphate. Xanthosine 5'-phosphate + Diphosphate <=> Xanthine + 5-Phospho-alpha-D-ribose 1-diphosphate (R02142, EC 2.4.2.8). Catalysed by hypoxanthine phosphoribosyltransferase: hpt.
- Xanthosine 5'-phosphate => Xanthosine. Xanthosine 5'-phosphate + H2O <=> Xanthosine + Orthophosphate (R02719, EC 3.1.3.5). Catalysed by 5'-nucleotidase: MNQ99_00070; 5'/3'-nucleotidase: MNQ99_08630.
- Xanthosine <=> Xanthine. Xanthosine + Orthophosphate <=> Xanthine + alpha-D-Ribose 1-phosphate (R02297, EC 2.4.2.1). Catalysed by purine-nucleoside phosphorylase: MNQ99_13360.
- UTP => UMP. UTP + H2O <=> UMP + Diphosphate (R00662, EC 3.6.1.-). Catalysed by nucleoside triphosphate pyrophosphatase: MNQ99_13315.
- CTP => CMP. CTP + H2O <=> CMP + Diphosphate (R00515, EC 3.6.1.-). Catalysed by nucleoside triphosphate pyrophosphatase: MNQ99_13315.
- XTP => Xanthosine 5'-phosphate. XTP + H2O <=> Xanthosine 5'-phosphate + Diphosphate (R02720, EC 3.6.1.66). Catalysed by XTP/dITP diphosphohydrolase: rdgB (MNQ99_07800).
- dIDP <=> dITP. ATP + dIDP <=> ADP + dITP (R03530, EC 2.7.4.6). Catalysed by nucleoside-diphosphate kinase: ndk.
- dITP => 2'-Deoxyinosine 5'-phosphate. dITP + H2O <=> 2'-Deoxyinosine 5'-phosphate + Diphosphate (R03531, EC 3.6.1.66). Catalysed by XTP/dITP diphosphohydrolase: rdgB.
- 2'-Deoxyinosine 5'-phosphate => Deoxyinosine. 2'-Deoxyinosine 5'-phosphate + H2O <=> Deoxyinosine + Orthophosphate (R12958, EC 3.1.3.5). Catalysed by 5'-nucleotidase: MNQ99_00070; 5'/3'-nucleotidase: MNQ99_08630.
- Deoxyinosine <=> Hypoxanthine. Deoxyinosine + Orthophosphate <=> Hypoxanthine + 2-Deoxy-D-ribose 1-phosphate (R02748, EC 2.4.2.1). Catalysed by purine-nucleoside phosphorylase: MNQ99_13360.
- IDP <=> ITP. ATP + IDP <=> ADP + ITP (R00722, EC 2.7.4.6). Catalysed by nucleoside-diphosphate kinase: ndk.
- dAMP <=> dADP. ATP + dAMP <=> ADP + dADP (R01547, EC 2.7.4.3). Catalysed by adenylate kinase: MNQ99_05335.
- dAMP => Deoxyadenosine. dAMP + H2O <=> Deoxyadenosine + Orthophosphate (R02088, EC 3.1.3.5). Catalysed by 5'-nucleotidase: MNQ99_00070; 5'/3'-nucleotidase: MNQ99_08630.
- Deoxyadenosine => Deoxyinosine. Deoxyadenosine + H2O <=> Deoxyinosine + Ammonia (R02556, EC 3.5.4.4). Catalysed by adenosine deaminase: MNQ99_14025.
- Deoxyadenosine <=> Adenine. Deoxyadenosine + Orthophosphate <=> Adenine + 2-Deoxy-D-ribose 1-phosphate (R02557, EC 2.4.2.1). Catalysed by purine-nucleoside phosphorylase: MNQ99_13360.

The pathway described above: Nucleotide metabolism - Arthrobacter sulfonylureivorans
KEGG pathway asuf01232
Class: Pathway map

## Modules complete in this genome
- Adenine ribonucleotide biosynthesis, IMP => ADP,ATP (M00049)
- Guanine ribonucleotide biosynthesis, IMP => GDP,GTP (M00050)
- Pyrimidine ribonucleotide biosynthesis, UMP => UDP/UTP,CDP/CTP (M00052)
- Deoxyribonucleotide biosynthesis, ADP/GDP/CDP/UDP => dATP/dGTP/dCTP/dUTP (M00053)
- Pyrimidine deoxyribonucleotide biosynthesis, UDP => dTTP (M00938)
- Adenine ribonucleotide degradation, AMP => Urate (M00958)
